One subsystem of AGORA2 Streptococcus agalactiae GB00864, a genome-scale metabolic model of Streptococcus agalactiae GB00864, version 2.01: 10 reactions and 11 genes.

1. 2 dehydropantoate formaldehyde lyase 3 methyl 2 oxobutanoate forming
   2-Dehydropantoate ⇌ 3-methyl-2-oxobutanoate + formaldehyde  (cytosol)
   Genes: SAG0340_RS114150
   MetaNetX MNXR7147

2. acyl-carrier protein synthase, EC 2.7.8.7
   apoprotein + CoA → acyl carrier protein + H+ + adenosine 3,5-bismonophosphate(4-)  (cytosol)
   Genes: SAG0340_RS119365 or (SAG0340_RS119290 or WP_000448264.1)
   MetaNetX MNXR81542

3. 2-dehydropantoate 2-reductase, EC 1.1.1.169
   2-Dehydropantoate + H+ + NADPH → NADP+ + (R)-Pantoate  (cytosol)
   Genes: 1154931.3.67.peg

4. Pantothenate Kinase, EC 2.7.1.33
   ATP + (R)-Pantothenate → D-4-Phosphopantothenate + ADP + H+  (cytosol)
   Genes: 1154931.3.1402_7.peg
   Rhea 16376; KEGG R03018; MetaNetX MNXR103050

5. Phosphopantothenate-Cysteine Ligase, EC 6.3.2.-, 6.3.2.5
   D-4-Phosphopantothenate + ATP + L-cysteine → N-((R)-4-Phosphopantothenoyl)-L-cysteine + AMP + H+ + Diphosphate  (cytosol)
   Genes: SAG0340_RS111425
   Rhea 25159; KEGG R04230; MetaNetX MNXR103120

6. Phosphopantothenoylcysteine Decarboxylase, EC 4.1.1.36
   N-((R)-4-Phosphopantothenoyl)-L-cysteine + H+ → CO2 + Pantetheine 4-phosphate  (cytosol)
   Genes: 1154931.3.1908.peg
   Rhea 16796; KEGG R03269; MetaNetX MNXR103098

7. Phosphopantetheine Adenylyltransferase (Ec 2.7.7.3)
   ATP + H+ + Pantetheine 4-phosphate → Dephospho-CoA + Diphosphate  (cytosol)
   Genes: 1154931.3.446_15.peg
   MetaNetX MNXR4514

8. Dephospho Coenzyme A Kinase, EC 2.7.1.24
   ATP + Dephospho-CoA → ADP + CoA + H+  (cytosol)
   Genes: 1154931.3.203_12.peg
   Rhea 18248; KEGG R00130; MetaNetX MNXR97762

9. ATP:Pantothenate 4-Phosphotransferase, EC 2.7.1.33
   ATP + pantetheine ⇌ ADP + H+ + Pantetheine 4-phosphate  (cytosol)
   Genes: 1154931.3.1402_7.peg
   MetaNetX MNXR5843

10. (R)-4-Phosphopantothenate:L-Cysteine Ligase Ec:6.3.2.5
   D-4-Phosphopantothenate + CTP + L-cysteine → N-((R)-4-Phosphopantothenoyl)-L-cysteine + CMP + H+ + Diphosphate  (cytosol)
   Genes: 1154931.3.1907.peg
   MetaNetX MNXR4400

Subsystem: CoA synthesis